Lipopolysaccharide biosynthesis in Streptomyces bingchenggensis (strain BCW-1)
Subsystem of Path2Models BMID000000140313, a genome-scale metabolic model of Streptomyces bingchenggensis (strain BCW-1). It holds 1 reaction and 2 genes.
The model assigns no subsystems; reactions are grouped by the KEGG pathway of their KEGG reaction, so a group may be only a fragment of its pathway. Arrows are two-way because the pipeline did not curate directions.

- (KDO)2-(lauroyl)-lipid IVA + holo-[acyl-carrier protein] <-> a dodecanoyl-[acp] + (KDO)2-lipid IVA in the intracellular. R05146 (EC 2.3.1.-), encoded by SBI_02404 or MetaCyc_GHKA_2408_MONOMER.